Organism: Rattus norvegicus
Category: Metabolic

## Reactions
1. NADH + Dihydroxyacetone phosphate + Hydrogen Ion => NAD + Glycerol 3-phosphate; catalyst: Glycerol-3-phosphate dehydrogenase [NAD(+)], cytoplasmic (Gpd1l)
2. Myristoleoyl-CoA + Glycerol 3-phosphate => Coenzyme A + LPA(14:1(9Z)/0:0); catalyst: Glycerol-3-phosphate acyltransferase 2, mitochondrial (Gpat2)
3. Transport: LPA(14:1(9Z)/0:0) [Mitochondrial Outer Membrane] => LPA(14:1(9Z)/0:0) [Endoplasmic Reticulum Membrane]
4. LPA(14:1(9Z)/0:0) + Erucoyl-CoA => Coenzyme A + PA(14:1(9Z)/22:1(13Z)); catalyst: 1-acylglycerol-3-phosphate O-acyltransferase 1
5. Water + PA(14:1(9Z)/22:1(13Z)) => DG(14:1(9Z)/22:1(13Z)/0:0) + Phosphate; catalyst: Lipin 2
6. Tetracosanoyl-CoA + DG(14:1(9Z)/22:1(13Z)/0:0) => Coenzyme A + TG(14:1(9Z)/22:1(13Z)/24:0); catalyst: Diacylglycerol O-acyltransferase (Dgat1)

## Linked pathways
Glycolysis via Dihydroxyacetone phosphate

## Proteins
Glycerol-3-phosphate dehydrogenase [NAD(+)] (Gpd1l, D3ZAP9); Glycerol-3-phosphate acyltransferase 2, mitochondrial (Gpat2, D3ZI76); 1-acylglycerol-3-phosphate O-acyltransferase 1; Lipin 2; Diacylglycerol O-acyltransferase 1 (Dgat1, Q9ERM3)

## Metabolites
Coenzyme A; DG(14:1(9Z)/22:1(13Z)/0:0); Dihydroxyacetone phosphate; Erucoyl-CoA; Glycerol 3-phosphate; Hydrogen Ion; LPA(14:1(9Z)/0:0); Myristoleoyl-CoA; NAD; NADH; PA(14:1(9Z)/22:1(13Z)); Phosphate; TG(14:1(9Z)/22:1(13Z)/24:0); Tetracosanoyl-CoA; Water

## Description
A triglyceride (TG, triacylglycerol, TAG, or triacylglyceride) is an ester derived from glycerol and three fatty acids. Triglycerides are the main constituents of body fat in humans and other animals, as well as vegetable fat. They are also present in the blood to enable the bidirectional transference of adipose fat and blood glucose from the liver, and are a major component of human skin oils (Wikipedia). De novo biosynthesis of triglycerides is also known as the phosphatidic acid pathway, and it is mainly associated with the liver and adipose tissue. All membrane-localized enzymes are coloured dark green in the image. First, dihydroxyacetone phosphate (or glycerone phosphate) from glycolysis is used by the cytosolic enzyme glycerol-3-phosphate dehydrogenase [NAD(+)] to synthesize sn-glycerol 3-phosphate. Second, the mitochondrial outer membrane enzyme glycerol-3-phosphate acyltransferase esterifies an acyl-group to the sn-1 position of sn-glycerol 3-phosphate to form 1-acyl-sn-glycerol 3-phosphate (lysophosphatidic acid or LPA). The next three steps are localized to the endoplasmic reticulum membrane. The enzyme 1-acyl-sn-glycerol-3-phosphate acyltransferase converts LPA into phosphatidic acid (1,2-diacyl-sn-glycerol 3-phosphate) by esterifying an acyl-group to the sn-2 position of the glycerol backbone. Next, magnesium-dependent phosphatidate phosphatase catalyzes the conversion of phosphatidic acid into diacylglycerol. Last, the enzyme diacylglycerol O-acyltransferase synthesizes triacylglycerol from diacylglycerol and a fatty acyl-CoA.

Pathway: De Novo Triacylglycerol Biosynthesis TG(14:1(9Z)/22:1(13Z)/24:0) (SMP0088726, PW089745)